Tryptophan metabolism - Methanobrevibacter sp. TLL-48-HuF1
KEGG pathway metv00380
Organism: Methanobrevibacter sp. TLL-48-HuF1 (Prokaryotes > Archaea > Methanobacteriota > Methanobrevibacter)
The steps and any description are KEGG's general ones. This genome's genes are matched to them by orthology.
Class: Metabolism > Amino acid metabolism

Reactions:
2-Oxoadipate => Glutaryl-CoA. 2-Oxoadipate + CoA + NAD+ <=> Glutaryl-CoA + CO2 + NADH + H+ (R01933, EC 1.2.1.-). Catalysed by dihydrolipoyl dehydrogenase: K4897_03755.
(S)-3-Hydroxybutanoyl-CoA => Acetoacetyl-CoA. (S)-3-Hydroxybutanoyl-CoA + NAD+ <=> Acetoacetyl-CoA + NADH + H+ (R01975, EC 1.1.1.35). Catalysed by 3-hydroxyacyl-CoA dehydrogenase: K4897_06650.
Acetoacetyl-CoA => Acetyl-CoA. 2 Acetyl-CoA <=> CoA + Acetoacetyl-CoA (R00238, EC 2.3.1.9). Catalysed by acetyl-CoA C-acetyltransferase: K4897_08690.
